Mus musculus (BaloniLab/iMiceBrain): Thiamine metabolism
Organism: Mus musculus
5 reactions and 2 genes.

reaction | equation | compartment | EC | gene rule | PMID
Thiamin pyrophosphatase | Water + Thiamine Diphosphate → Proton + Orthophosphate + Thiamin Monophosphate | cytoplasm | 3.6.1.-, 3.6.1.15 | - | -
Thiamin phosphatase | Water + Thiamin Monophosphate → Orthophosphate + Thiamin | cytoplasm | 3.1.3.2 | - | -
Thiamine diphosphokinase | Adenosine Triphosphate + Thiamin → Proton + Adenosine Monophosphate + Thiamine Diphosphate | cytoplasm | 2.7.6.2 | Tpk1 | -
Thiamine diphosphate kinase | Adenosine Triphosphate + Thiamine Diphosphate → Adenosine Diphosphate + Thiamine-Triphosphate | cytoplasm | 2.7.4.15, 2.7.6.2 | - | -
Thiamine-triphosphatase | Water + Thiamine-Triphosphate → Proton + Orthophosphate + Thiamine Diphosphate | cytoplasm | 3.6.1.28 | Thtpa | -